# Phosphatidylcholine Biosynthesis PC(14:1(9Z)/18:0) (SMP0086764, PW087783)

Organism: Rattus norvegicus
Category: Metabolic

## Reactions and transport
1. PS(14:1(9Z)/18:0) => PE(14:1(9Z)/18:0) + Carbon dioxide; catalyst: Phosphatidylserine decarboxylase proenzyme, mitochondrial (Pisd)
2. Transport: PE(14:1(9Z)/18:0) [Endoplasmic Reticulum Membrane] => PE(14:1(9Z)/18:0) [Mitochondrial membrane]
3. Transport: PE(14:1(9Z)/18:0) [Mitochondrial Inner Membrane] => PE(14:1(9Z)/18:0) [Mitochondrial membrane]
4. PE(14:1(9Z)/18:0) + S-Adenosylmethionine => S-Adenosylhomocysteine + PE-NMe(14:1(9Z)/18:0); catalyst: Phosphatidylethanolamine N-methyltransferase (Pemt)
5. PE-NMe(14:1(9Z)/18:0) + S-Adenosylmethionine => S-Adenosylhomocysteine + PE-NMe2(14:1(9Z)/18:0); catalyst: Phosphatidylethanolamine N-methyltransferase (Pemt); EC 2.1.1.71
6. PE-NMe2(14:1(9Z)/18:0) + S-Adenosylmethionine => S-Adenosylhomocysteine + PC(14:1(9Z)/18:0); catalyst: Phosphatidylethanolamine N-methyltransferase (Pemt); EC 2.1.1.71
7. Transport: PC(14:1(9Z)/18:0) [Endoplasmic Reticulum Membrane] => PC(14:1(9Z)/18:0) [Mitochondrial membrane]
8. Ethanolamine + Adenosine triphosphate => Adenosine diphosphate + Hydrogen Ion + O-Phosphoethanolamine; catalyst: Choline/ethanolamine kinase (Chka); EC 2.7.1.82
9. Cytidine triphosphate + O-Phosphoethanolamine => CDP-Ethanolamine + Pyrophosphate; catalyst: Ethanolamine-phosphate cytidylyltransferase (Pcyt2); EC 2.7.7.14
10. CDP-Ethanolamine + DG(14:1(9Z)/18:0/0:0) => Cytidine monophosphate + PE(14:1(9Z)/18:0); catalyst: Cholinephosphotransferase 1 (Chpt1)
11. Choline + Adenosine triphosphate => Adenosine diphosphate + Phosphorylcholine; catalyst: Choline/ethanolamine kinase (Chka)
12. Cytidine triphosphate + Phosphorylcholine => CDP-Choline + Pyrophosphate; catalyst: Choline-phosphate cytidylyltransferase (Pcyt1a); EC 2.7.7.15
13. DG(14:1(9Z)/18:0/0:0) + CDP-Choline => Cytidine monophosphate + Hydrogen Ion + PC(14:1(9Z)/18:0); catalyst: Cholinephosphotransferase 1 (Chpt1)

## Proteins
Phosphatidylethanolamine N-methyltransferase (Pemt, Q08388); Phosphatidylserine decarboxylase proenzyme, mitochondrial (Pisd, D3ZAW2); Choline-phosphate cytidylyltransferase A (Pcyt1a, P19836); Ethanolamine-phosphate cytidylyltransferase (Pcyt2, O88637); Choline kinase alpha (Chka, Q01134); Cholinephosphotransferase 1 (Chpt1, Q66H21)

## Metabolites
Adenosine diphosphate; Adenosine triphosphate; CDP-Choline; CDP-Ethanolamine; Carbon dioxide; Choline; Cytidine monophosphate; Cytidine triphosphate; DG(14:1(9Z)/18:0/0:0); Ethanolamine; Hydrogen Ion; O-Phosphoethanolamine; PC(14:1(9Z)/18:0); PE(14:1(9Z)/18:0); PE-NMe(14:1(9Z)/18:0); PE-NMe2(14:1(9Z)/18:0); PS(14:1(9Z)/18:0); Phosphorylcholine; Pyrophosphate; S-Adenosylhomocysteine; S-Adenosylmethionine

## Summary
Phosphatidylcholines (PC) are a class of phospholipids that incorporate a phosphocholine headgroup into a diacylglycerol backbone. They are the most abundant phospholipid in eukaryotic cell membranes and has both structural and signalling roles. In eukaryotes, there exist two phosphatidylcholine biosynthesis pathways: the Kennedy pathway and the methylation pathway. The Kennedy pathway begins with the direct phosphorylation of free choline into phosphocholine followed by conversion into CDP-choline and subsequently phosphatidylcholine. It is the major synthesis route in animals. The methylation pathway involves the 3 successive methylations of phosphatidylethanolamine to form phosphatidylcholine. The first reaction of the Kennedy pathway involves the cytosol-localized enzyme choline/ethanolamine kinase catalyzing the conversion of choline into phosphocholine. Second, choline-phosphate cytidylyltransferase, localized to the endoplasmic reticulum membrane, catalyzes the conversion of phosphocholine to CDP-choline. Last, choline/ethanolaminephosphotransferase catalyzes phosphatidylcholine biosynthesis from CDP-choline. It requires either magnesium or manganese ions as cofactors. A parallel Kennedy pathway forms phosphatidylethanolamine from ethanolamine - the only difference being a different enzyme, ethanolamine-phosphate cytidylyltransferase, catalyzing the second step. Phosphatidylethanolamine is also synthesized from phosphatidylserine in the mitochondrial membrane by phosphatidylserine decarboxylase. Phosphatidylethanolamine funnels into the methylation pathway in which phosphatidylethanolamine N-methyltransferase (PEMT) then catalyzes three sequential N-methylation steps to convert phosphatidylethanolamine to phosphatidylcholine. PEMT uses S-adenosyl-L-methionine as a methyl donor.